MGYG000309618.gff (ParkinsonLab/ChickenGIT_modeling): m-cresol degradation
Organism: an organism or community that the file does not name
10 reactions and 3 genes.

1. 4-Hydroxybenzaldehyde:NADP+ oxidoreductase, EC 1.2.1.7
   H2O + NADP + p-Hydroxybenzaldehyde <-> 2 H+ + NADPH + 4-Hydroxybenzoate  (cytosol)
   Genes: MGYG000309618_1_1423_173

2. benzaldehyde:NADP+ oxidoreductase, EC 1.2.1.7
   H2O + NADP + Benzaldehyde <-> 2 H+ + NADPH + Benzoate  (cytosol)
   Genes: MGYG000309618_1_1423_173

3. Phenylethylalcohol:NAD+ oxidoreductase, EC 1.1.1.1
   NAD + 2-phenylethanol <-> H+ + NADH + alpha-Tolualdehyde  (cytosol)
   Genes: MGYG000309618_13_15826_16908

4. 4-Hydroxyphenylethanol:NAD+ oxidoreductase, EC 1.1.1.1
   NAD + Tyrosol <-> H+ + NADH + 4-Hydroxyphenylacetaldehyde  (cytosol)
   Genes: MGYG000309618_13_15826_16908

5. p-Methylbenzaldehyde:NADP+ oxidoreductase, EC 1.2.1.7
   H2O + NADP + p-Tolualdehyde <-> 2 H+ + NADPH + Toluate  (cytosol)
   Genes: MGYG000309618_13_11636_13102 or MGYG000309618_1_1423_173

6. Benzaldehyde dehydrogenase, EC 1.2.1.7
   H2O + NAD + p-Tolualdehyde <-> 2 H+ + NADH + Toluate  (cytosol)
   Genes: MGYG000309618_1_1423_173

7. rxn03934, EC 1.2.1.7
   H2O + NADP + o-Tolualdehyde <-> 2 H+ + NADPH + o-Toluate  (cytosol)
   Genes: MGYG000309618_13_11636_13102 or MGYG000309618_1_1423_173

8. rxn03935, EC 1.2.1.7
   H2O + NADP + m-Tolualdehyde <-> 2 H+ + NADPH + m-toluate  (cytosol)
   Genes: MGYG000309618_13_11636_13102 or MGYG000309618_1_1423_173

9. Benzaldehyde dehydrogenase, EC 1.2.1.7
   H2O + NAD + m-Tolualdehyde <-> 2 H+ + NADH + m-toluate  (cytosol)
   Genes: MGYG000309618_1_1423_173

10. 3-hydroxybenzaldehyde:NADP+ oxidoreductase, EC 1.2.1.7
   H2O + NADP + 3-Hydroxybenzaldehyde <-> 2 H+ + NADPH + 3-Hydroxybenzoate  (cytosol)
   Genes: MGYG000309618_1_1423_173